One subsystem of 6D03 (sirno/niche_expansion_data), a genome-scale metabolic model of an organism or community that the file does not name: 169 reactions and 180 genes.
The model file names no subsystems; reactions are grouped by the subsystem or pathway that their identifiers have in BiGG, VMH, KEGG or MetaCyc, so a group may be only a fragment of its pathway.

- Chorismate + L-Glutamine → 4-amino-4-deoxychorismate + L-Glutamate in the cytosol. 4-amino-4-deoxychorismate synthase (EC 2.6.1.85), encoded by SEED_fig_666_1451_peg_3520 or SEED_fig_666_1451_peg_4206 or (SEED_fig_666_1451_peg_3520 and SEED_fig_666_1451_peg_4206).
- 4-amino-4-deoxychorismate → 4-Aminobenzoate + H+ + Pyruvate in the cytosol. 4-aminobenzoate synthase (EC 4.1.3.38), encoded by SEED_fig_666_1451_peg_3051 or SEED_fig_666_1451_peg_3052.
- 4-Aminobenzoate + 6-hydroxymethyl-dihydropterin pyrophosphate → Dihydropteroate + Diphosphate in the cytosol. Dihydropteroate synthase (EC 2.5.1.15), encoded by SEED_fig_666_1451_peg_2361.
- ATP + Dihydropteroate + L-Glutamate → ADP + 7,8-Dihydrofolate + H+ + Phosphate in the cytosol. Dihydrofolate synthase (EC 6.3.2.17), encoded by SEED_fig_666_1451_peg_1897.
- 7,8-Dihydrofolate + H+ + NADPH ⇌ NADP+ + 5,6,7,8-Tetrahydrofolate in the cytosol. Dihydrofolate reductase (EC 1.5.1.3), encoded by SEED_fig_666_1451_peg_2304 or SEED_fig_666_1451_peg_2462.
- Glyceraldehyde 3-phosphate + H+ + Pyruvate → CO2 + 1-deoxy-D-xylulose 5-phosphate in the cytosol. 1-deoxy-D-xylulose 5-phosphate synthase (EC 2.2.1.7), encoded by SEED_fig_666_1451_peg_2608.
- 1-deoxy-D-xylulose 5-phosphate + H+ + NADPH → 2-C-methyl-D-erythritol 4-phosphate + NADP+ in the cytosol. 1-deoxy-D-xylulose reductoisomerase (EC 1.1.1.267), encoded by SEED_fig_666_1451_peg_2572.
- 2-C-methyl-D-erythritol 4-phosphate + CTP + H+ → 4-(cytidine 5'-diphospho)-2-C-methyl-D-erythritol + Diphosphate in the cytosol. 2-C-methyl-D-erythritol 4-phosphate cytidylyltransferase (EC 2.7.7.60), encoded by SEED_fig_666_1451_peg_1714.
- 4-(cytidine 5'-diphospho)-2-C-methyl-D-erythritol + ATP → 2-phospho-4-(cytidine 5'-diphospho)-2-C-methyl-D-erythritol + ADP + H+ in the cytosol. 4-(cytidine 5'-diphospho)-2-C-methyl-D-erythritol kinase (EC 2.7.1.148), encoded by SEED_fig_666_1451_peg_2690.
- 2-phospho-4-(cytidine 5'-diphospho)-2-C-methyl-D-erythritol → 2-C-methyl-D-erythritol 2,4-cyclodiphosphate + CMP in the cytosol. 2-C-methyl-D-erythritol 2,4-cyclodiphosphate synthase (EC 4.6.1.12), encoded by SEED_fig_666_1451_peg_1713.
- 2-C-methyl-D-erythritol 2,4-cyclodiphosphate + NADH → 1-hydroxy-2-methyl-2-(E)-butenyl 4-diphosphate + H2O + NAD+ in the cytosol. 2C-methyl-D-erythritol 2,4 cyclodiphosphate dehydratase, encoded by SEED_fig_666_1451_peg_2781.
- H+ + 1-hydroxy-2-methyl-2-(E)-butenyl 4-diphosphate + NADH → Dimethylallyl diphosphate + H2O + NAD+ in the cytosol. 1-hydroxy-2-methyl-2-(E)-butenyl 4-diphosphate reductase (dmpp) (EC 1.17.1.2), encoded by SEED_fig_666_1451_peg_1301 or SEED_fig_666_1451_peg_1524.
- Dimethylallyl diphosphate + Isopentenyl diphosphate → Geranyl diphosphate + Diphosphate in the cytosol. Dimethylallyltranstransferase (EC 2.5.1.1), encoded by SEED_fig_666_1451_peg_2607.
- Geranyl diphosphate + Isopentenyl diphosphate → Farnesyl diphosphate + Diphosphate in the cytosol. Geranyltranstransferase (EC 2.5.1.10), encoded by SEED_fig_666_1451_peg_2607.
- Farnesyl diphosphate + H2O + Protoheme → Heme O + Diphosphate in the cytosol. Heme O synthase (EC 2.5.1.-), encoded by SEED_fig_666_1451_peg_4662 or SEED_fig_666_1451_peg_755.
- Farnesyl diphosphate + 5 Isopentenyl diphosphate → All-trans-Octaprenyl diphosphate + 5 Diphosphate in the cytosol. Octaprenyl pyrophosphate synthase (EC 2.5.1.90), encoded by SEED_fig_666_1451_peg_2468.
- 1,4-Dihydroxy-2-naphthoate + All-trans-Octaprenyl diphosphate → 2-Demethylmenaquinone 8 + CO2 + H+ + Diphosphate in the cytosol. 1,4-dihydroxy-2-naphthoate octaprenyltransferase, encoded by SEED_fig_666_1451_peg_3452.
- 2-Demethylmenaquinone 8 + S-Adenosyl-L-methionine → S-Adenosyl-L-homocysteine + H+ + Menaquinone 8 in the cytosol. S-adenosylmethione:2-demethylmenaquinone methyltransferase, encoded by SEED_fig_666_1451_peg_3451 or SEED_fig_666_1451_peg_3901.
- L-Aspartate + Menaquinone 8 → H+ + Iminoaspartate + Menaquinol 8 in the cytosol. L-aspartate oxidase, encoded by SEED_fig_666_1451_peg_1737.
- Dihydroxyacetone phosphate + Iminoaspartate → 2 H2O + Phosphate + Quinolinate in the cytosol. Quinolinate synthase (EC 2.5.1.72), encoded by SEED_fig_666_1451_peg_1379.
- 2 H+ + 5-Phospho-alpha-D-ribose 1-diphosphate + Quinolinate → CO2 + Nicotinate D-ribonucleotide + Diphosphate in the cytosol. Nicotinate-nucleotide diphosphorylase (carboxylating) (EC 2.4.2.19), encoded by SEED_fig_666_1451_peg_1668.
- 1,4-Dihydroxy-2-naphthoate + H+ + All-trans-Octaprenyl diphosphate → 2-Demethylmenaquinol 8 + CO2 + Diphosphate in the cytosol. 1,4-dihydroxy-2-naphthoate octaprenyltransferase (EC 2.5.1.74), encoded by SEED_fig_666_1451_peg_3452 or SEED_fig_666_1451_peg_5287.
- 2-Demethylmenaquinol 8 + S-Adenosyl-L-methionine → S-Adenosyl-L-homocysteine + H+ + Menaquinol 8 in the cytosol. S-adenosylmethione:2-demthylmenaquinole methyltransferase (menaquinone 8) (EC 2.1.1.163), encoded by SEED_fig_666_1451_peg_3901.
- 4-Hydroxybenzoate + All-trans-Octaprenyl diphosphate → 3-Octaprenyl-4-hydroxybenzoate + Diphosphate in the cytosol. Hydroxybenzoate octaprenyltransferase (EC 2.5.1.39), encoded by SEED_fig_666_1451_peg_5192.
- 3-Octaprenyl-4-hydroxybenzoate + H+ → 2-Octaprenylphenol + CO2 in the cytosol. Octaprenyl-hydroxybenzoate decarboxylase (EC 4.1.1.98), encoded by SEED_fig_666_1451_peg_5646.
- 2-Octaprenylphenol + 0.5 O2 → 2-Octaprenyl-6-hydroxyphenol in the cytosol. 2-Octaprenylphenol hydroxylase, encoded by SEED_fig_666_1451_peg_3899.
- Farnesyl diphosphate + 8 Isopentenyl diphosphate → 8 Diphosphate + Undecaprenyl diphosphate in the cytosol. Undecaprenyl diphosphate synthase (EC 2.5.1, 2.5.1.31, 2.5.1.), encoded by SEED_fig_666_1451_peg_2574.
- H+ + 1-hydroxy-2-methyl-2-(E)-butenyl 4-diphosphate + NADH → H2O + Isopentenyl diphosphate + NAD+ in the cytosol. 1-hydroxy-2-methyl-2-(E)-butenyl 4-diphosphate reductase (ipdp) (EC 1.17.1.2), encoded by SEED_fig_666_1451_peg_1301 or SEED_fig_666_1451_peg_1524.
- 2-C-methyl-D-erythritol 2,4-cyclodiphosphate + 2 Flavodoxin reduced + H+ → 2 Flavodoxin semi oxidized + 1-hydroxy-2-methyl-2-(E)-butenyl 4-diphosphate + H2O in the cytosol. 2C-methyl-D-erythritol 2,4 cyclodiphosphate dehydratase, encoded by (SEED_fig_666_1451_peg_1549 and SEED_fig_666_1451_peg_2781) or (SEED_fig_666_1451_peg_2781 and SEED_fig_666_1451_peg_2916).
- 1-deoxy-D-xylulose 5-phosphate + NAD+ + O-Phospho-4-hydroxy-L-threonine → CO2 + H+ + 2 H2O + NADH + Pyridoxine 5'-phosphate + Phosphate in the cytosol. Pyridoxine 5'-phosphate synthase, encoded by SEED_fig_666_1451_peg_2458 or SEED_fig_666_1451_peg_2752 or (SEED_fig_666_1451_peg_1726 and SEED_fig_666_1451_peg_2458).
- O2 + Pyridoxine 5'-phosphate → Hydrogen peroxide + Pyridoxal 5'-phosphate in the cytosol. Pyridoxine 5'-phosphate oxidase (EC 1.4.3.5), encoded by SEED_fig_666_1451_peg_1153 or SEED_fig_666_1451_peg_1201.
- D-Alanine + Pyridoxal 5'-phosphate → Pyridoxamine 5'-phosphate + Pyruvate in the cytosol. D-alanine transaminase, encoded by SEED_fig_666_1451_peg_2730 or SEED_fig_666_1451_peg_3631 or (SEED_fig_666_1451_peg_2730 and SEED_fig_666_1451_peg_3631).
- H2O + O2 + Pyridoxamine 5'-phosphate → Hydrogen peroxide + Ammonium + Pyridoxal 5'-phosphate in the cytosol. Pyridoxamine 5'-phosphate oxidase (EC 1.4.3.5), encoded by SEED_fig_666_1451_peg_1153 or SEED_fig_666_1451_peg_1201.
- L-Alanine + Pyridoxal 5'-phosphate → Pyridoxamine 5'-phosphate + Pyruvate in the cytosol. Alanine transaminase, encoded by SEED_fig_666_1451_peg_2730 or SEED_fig_666_1451_peg_3631 or (SEED_fig_666_1451_peg_2730 and SEED_fig_666_1451_peg_3631).
- H2O + Pyridoxal 5'-phosphate → Phosphate + Pyridoxal in the cytosol. Pyridoxal 5-phosphate phosphatase (EC 3.1.3.74), encoded by SEED_fig_666_1451_peg_5163.
- ATP + Pyridoxal → ADP + H+ + Pyridoxal 5'-phosphate in the cytosol. Pyridoxal kinase (EC 2.7.1.35), no gene assigned.
- ATP + L-Cysteine + 1-deoxy-D-xylulose 5-phosphate + L-Tyrosine → 4-Methyl-5-(2-phosphoethyl)-thiazole + L-Alanine + AMP + CO2 + H+ + H2O + Diphosphate + 4-Hydroxy-benzyl alcohol in the cytosol. Thiazole phosphate synthesis, encoded by SEED_fig_666_1451_peg_2611 or (SEED_fig_666_1451_peg_1382 and SEED_fig_666_1451_peg_748) or (SEED_fig_666_1451_peg_2603 and SEED_fig_666_1451_peg_2793 and SEED_fig_666_1451_peg_5676 and SEED_fig_666_1451_peg_5677) or (SEED_fig_666_1451_peg_2793 and SEED_fig_666_1451_peg_5676 and SEED_fig_666_1451_peg_5677 and SEED_fig_666_1451_peg_5679) or (SEED_fig_666_1451_peg_2256 and SEED_fig_666_1451_peg_2603 and SEED_fig_666_1451_peg_5676 and SEED_fig_666_1451_peg_5677 and SEED_fig_666_1451_peg_5679) or (SEED_fig_666_1451_peg_2603 and SEED_fig_666_1451_peg_2793 and SEED_fig_666_1451_peg_5676 and SEED_fig_666_1451_peg_5677 and SEED_fig_666_1451_peg_5679) or (SEED_fig_666_1451_peg_2603 and SEED_fig_666_1451_peg_2793 and SEED_fig_666_1451_peg_5676 and SEED_fig_666_1451_peg_5677 and SEED_fig_666_1451_peg_5678 and SEED_fig_666_1451_peg_5679).
- 2-Methyl-4-amino-5-hydroxymethylpyrimidine diphosphate + 4-Methyl-5-(2-phosphoethyl)-thiazole + H+ → Diphosphate + Thiamin monophosphate in the cytosol. Thiamine-phosphate diphosphorylase (EC 2.5.1.3), encoded by SEED_fig_666_1451_peg_2670 or SEED_fig_666_1451_peg_4817 or SEED_fig_666_1451_peg_5680.
- ATP + Thiamin monophosphate → ADP + Thiamine diphosphate in the cytosol. Thiamine-phosphate kinase (EC 2.7.4.16), encoded by SEED_fig_666_1451_peg_2603 or SEED_fig_666_1451_peg_2611.
- 2-Oxoglutarate + H+ + Thiamine diphosphate → CO2 + Succinate semialdehyde-thiamin diphosphate anion in the cytosol. 2-oxoglutarate decarboxylase (EC 4.1.1.71), encoded by SEED_fig_666_1451_peg_3009.
- Isochorismate + Succinate semialdehyde-thiamin diphosphate anion → 2-Succinyl-6-hydroxy-2,4-cyclohexadiene-1-carboxylate + Pyruvate + Thiamine diphosphate in the cytosol. 2-succinyl-6-hydroxy-2,4-cyclohexadiene 1-carboxylate synthase, encoded by SEED_fig_666_1451_peg_3009.
- 2-Succinyl-6-hydroxy-2,4-cyclohexadiene-1-carboxylate → H2O + O-Succinylbenzoate in the cytosol. O-succinylbenzoate-CoA synthase (EC 4.2.1.113), encoded by SEED_fig_666_1451_peg_3012.
- ATP + CoA + O-Succinylbenzoate → AMP + Diphosphate + O-Succinylbenzoyl-CoA in the cytosol. O-succinylbenzoate-CoA ligase (EC 6.2.1.26), encoded by SEED_fig_666_1451_peg_3013.
- H+ + O-Succinylbenzoyl-CoA → 1,4-dihydroxy-2-napthoyl-CoA + H2O in the cytosol. 1,4-dihydroxy-2-napthoyl-CoA synthase, encoded by SEED_fig_666_1451_peg_3011.
- 1,4-dihydroxy-2-napthoyl-CoA + H2O → CoA + 1,4-Dihydroxy-2-naphthoate + H+ in the cytosol. 1,4-dihydroxy-2-napthoyl-CoA thioesterase, no gene assigned.
- O-Succinylbenzoyl-CoA → CoA + 1,4-Dihydroxy-2-naphthoate in the cytosol. Naphthoate synthase (EC 4.1.3.36), encoded by SEED_fig_666_1451_peg_3011 or SEED_fig_666_1451_peg_438.
- ATP + Dehydroglycine + 1-deoxy-D-xylulose 5-phosphate + H+ + IscS with bound sulfur + NADPH → 4-Methyl-5-(2-phosphoethyl)-thiazole + AMP + CO2 + 2 H2O + IscS sulfur acceptor protein + NADP+ + Diphosphate in the cytosol. Thiazole phosphate synthesis, encoded by (SEED_fig_666_1451_peg_2603 and SEED_fig_666_1451_peg_2793 and SEED_fig_666_1451_peg_5676) or (SEED_fig_666_1451_peg_2793 and SEED_fig_666_1451_peg_5676 and SEED_fig_666_1451_peg_5679) or (SEED_fig_666_1451_peg_2603 and SEED_fig_666_1451_peg_2793 and SEED_fig_666_1451_peg_5676 and SEED_fig_666_1451_peg_5679) or (SEED_fig_666_1451_peg_2603 and SEED_fig_666_1451_peg_2793 and SEED_fig_666_1451_peg_5676 and SEED_fig_666_1451_peg_5678 and SEED_fig_666_1451_peg_5679).
- L-Cysteine + IscS sulfur acceptor protein → L-Alanine + IscS with bound sulfur in the cytosol. ISC Cysteine desulfuration, encoded by SEED_fig_666_1451_peg_2793.
- [2Fe-1S] desulfurated iron-sulfur cluster + IscS with bound sulfur + IscU scaffold protein → 4 H+ + IscS sulfur acceptor protein + IscU with bound [2Fe-2S] cluster in the cytosol. ISC [2Fe-2S] regeneration, encoded by SEED_fig_666_1451_peg_2792 and SEED_fig_666_1451_peg_2793.
- FADH2 + 2 Fe2+ + 2 IscS with bound sulfur + IscU with bound [2Fe-2S] cluster → FAD + 6 H+ + 2 IscS sulfur acceptor protein + IscU with two bound [2Fe-2S] clusters in the cytosol. ISC [2Fe-2S] Synthesis II, encoded by SEED_fig_666_1451_peg_2792 and SEED_fig_666_1451_peg_2793 and SEED_fig_666_1451_peg_5151.
- FADH2 + 2 H+ + IscU with two bound [2Fe-2S] clusters → FAD + IscU with bound [4Fe-4S] cluster in the cytosol. ISC [4Fe-4S] Reduction, encoded by SEED_fig_666_1451_peg_2792.
- 4 H+ + IscU with bound [4Fe-4S] cluster → [4Fe-4S] iron-sulfur cluster + IscU scaffold protein in the cytosol. ISC [4Fe-4S] Transfer, encoded by SEED_fig_666_1451_peg_2791 and SEED_fig_666_1451_peg_2792.
- [4Fe-4S] iron-sulfur cluster + 2 S-Adenosyl-L-methionine + H+ + NAD+ + Octanoate (protein bound) → [2Fe-2S] iron-sulfur cluster + 2 5'-Deoxyadenosine + 2 Fe2+ + Lipoate (protein bound) + 2 L-Methionine + NADH in the cytosol. Lipoate synthase, encoded by SEED_fig_666_1451_peg_2724.
- [2Fe-2S] iron-sulfur cluster + S-Adenosyl-L-methionine + Dethiobiotin → [2Fe-1S] desulfurated iron-sulfur cluster + Biotin + 5'-Deoxyadenosine + H+ + L-Methionine in the cytosol. Biotin synthase, encoded by SEED_fig_666_1451_peg_1317.
- [2Fe-1S] desulfurated iron-sulfur cluster + ATP + H2O + SufBCD scaffold complex + SufSE with bound sulfur → ADP + 5 H+ + Phosphate + SufBCD with bound [2Fe-2S] cluster + SufSE sulfur acceptor complex in the cytosol. SUF [2Fe-2S] regeneration, encoded by (SEED_fig_666_1451_peg_1241 and SEED_fig_666_1451_peg_1242 and SEED_fig_666_1451_peg_1244) or (SEED_fig_666_1451_peg_1240 and SEED_fig_666_1451_peg_1241 and SEED_fig_666_1451_peg_1242 and SEED_fig_666_1451_peg_1244) or (SEED_fig_666_1451_peg_1241 and SEED_fig_666_1451_peg_1242 and SEED_fig_666_1451_peg_1243 and SEED_fig_666_1451_peg_1244) or (SEED_fig_666_1451_peg_1240 and SEED_fig_666_1451_peg_1241 and SEED_fig_666_1451_peg_1242 and SEED_fig_666_1451_peg_1243 and SEED_fig_666_1451_peg_1244).
- ATP + FADH2 + 2 Fe2+ + H2O + SufBCD with bound [2Fe-2S] cluster + 2 SufSE with bound sulfur → ADP + FAD + 7 H+ + Phosphate + SufBCD with two bound [2Fe-2S] clusters + 2 SufSE sulfur acceptor complex in the cytosol. SUF [2Fe-2S] Synthesis II, encoded by (SEED_fig_666_1451_peg_1241 and SEED_fig_666_1451_peg_1242 and SEED_fig_666_1451_peg_1244 and SEED_fig_666_1451_peg_5151) or (SEED_fig_666_1451_peg_1240 and SEED_fig_666_1451_peg_1241 and SEED_fig_666_1451_peg_1242 and SEED_fig_666_1451_peg_1244 and SEED_fig_666_1451_peg_5151) or (SEED_fig_666_1451_peg_1241 and SEED_fig_666_1451_peg_1242 and SEED_fig_666_1451_peg_1243 and SEED_fig_666_1451_peg_1244 and SEED_fig_666_1451_peg_5151) or (SEED_fig_666_1451_peg_1240 and SEED_fig_666_1451_peg_1241 and SEED_fig_666_1451_peg_1242 and SEED_fig_666_1451_peg_1243 and SEED_fig_666_1451_peg_1244 and SEED_fig_666_1451_peg_5151).
- FADH2 + 2 H+ + SufBCD with two bound [2Fe-2S] clusters → FAD + SufBCD with bound [4Fe-4S] cluster in the cytosol. SUF [4Fe-4S] Reduction, encoded by (SEED_fig_666_1451_peg_1241 and SEED_fig_666_1451_peg_1242) or (SEED_fig_666_1451_peg_1240 and SEED_fig_666_1451_peg_1241 and SEED_fig_666_1451_peg_1242).
- 4 H+ + SufBCD with bound [4Fe-4S] cluster → [4Fe-4S] iron-sulfur cluster + SufBCD scaffold complex in the cytosol. SUF [4Fe-4S] Transfer, encoded by SEED_fig_666_1451_peg_1239 and SEED_fig_666_1451_peg_1240 and SEED_fig_666_1451_peg_1241 and SEED_fig_666_1451_peg_1242.
- L-Cysteine + SufSE sulfur acceptor complex → L-Alanine + SufSE with bound sulfur in the cytosol. SUF Cysteine desulfuration, encoded by SEED_fig_666_1451_peg_1244 or (SEED_fig_666_1451_peg_1243 and SEED_fig_666_1451_peg_1244).
- 4 H+ + SufBCD with bound [2Fe-2S] cluster → [2Fe-2S] iron-sulfur cluster + SufBCD scaffold complex in the cytosol. SUF [2Fe-2S] Transfer, encoded by SEED_fig_666_1451_peg_1239 and SEED_fig_666_1451_peg_1240 and SEED_fig_666_1451_peg_1241 and SEED_fig_666_1451_peg_1242.
- Dethiobiotin + 2 Sulfur ⇌ Biotin + Hydrogen sulfide in the cytosol. Biotin synthase (EC 2.8.1.6), no gene assigned.
- 5'-Deoxyadenosine + H2O → 5'-deoxyribose + Adenine in the cytosol. 5'-deoxyadenosine nuclosidase, encoded by SEED_fig_666_1451_peg_1589.
- Fe2+ + Protoporphyrin → 2 H+ + Protoheme in the cytosol. Ferrochelatase (EC 4.99.1.1), encoded by SEED_fig_666_1451_peg_2905.
- Fe2+ + Sirohydrochlorin → 3 H+ + Siroheme in the cytosol. Sirohydrochlorin ferrochelatase (EC 4.99.1.4), encoded by SEED_fig_666_1451_peg_3645 or SEED_fig_666_1451_peg_5371.
- 4 H+ + IscU with bound [2Fe-2S] cluster → [2Fe-2S] iron-sulfur cluster + IscU scaffold protein in the cytosol. ISC [2Fe-2S] Transfer, encoded by SEED_fig_666_1451_peg_2791 and SEED_fig_666_1451_peg_2792.
- IscS with bound sulfur + MoaD Protein with bound AMP + NADH → AMP + IscS sulfur acceptor protein + MoaD Protein with thiocarboxylate + NAD+ in the cytosol. MoaD sulfuration (nadh, assumed), encoded by SEED_fig_666_1451_peg_2793 and SEED_fig_666_1451_peg_739.
- Cyclic pyranopterin monophosphate + Cu2+ + 2 MoaD Protein with thiocarboxylate → 5 H+ + 2 MoaD Protein with carboxylate + Molybdopterin in the cytosol. Molybdopterin synthase, encoded by SEED_fig_666_1451_peg_1814 or (SEED_fig_666_1451_peg_739 and SEED_fig_666_1451_peg_740).
- ATP + H+ + MoaD Protein with carboxylate → MoaD Protein with bound AMP + Diphosphate in the cytosol. Molybdopterin synthase sulfurylase, encoded by SEED_fig_666_1451_peg_2260 or SEED_fig_666_1451_peg_3771.
- ATP + H+ + Molybdopterin → Adenylated molybdopterin + Diphosphate in the cytosol. Molybdopterin adenylyltransferase (EC 2.7.7.75), encoded by SEED_fig_666_1451_peg_737.
- Molybdenum cofactor + Adenylated molybdopterin → AMP + Bis-molybdenum cofactor + Cu2+ in the cytosol. Bis-molybdenum cofactor synthase, encoded by SEED_fig_666_1451_peg_3772.
- Bis-molybdenum cofactor + GTP + H+ → Bis-molybdopterin mono-guanine dinucleotide + Diphosphate in the cytosol. Bis-molybdopterin guanine dinucleotide synthase (single GDP), encoded by SEED_fig_666_1451_peg_3230 or SEED_fig_666_1451_peg_3254.
- Bis-molybdopterin mono-guanine dinucleotide + GTP + H+ → Bis-molybdopterin guanine dinucleotide + Diphosphate in the cytosol. Bis-molybdopterin guanine dinucleotide synthase, encoded by SEED_fig_666_1451_peg_3230 or SEED_fig_666_1451_peg_3254.
- 2 H+ + Molybdate + Adenylated molybdopterin → AMP + Cu2+ + H2O + Molybdenum cofactor in the cytosol. Molybdenum cofactor synthase, encoded by SEED_fig_666_1451_peg_3772.
- ATP + L-Cysteine + L-Glutamate → ADP + Gamma-L-Glutamyl-L-cysteine + H+ + Phosphate in the cytosol. Gamma-glutamylcysteine synthetase (EC 6.3.2.2), encoded by SEED_fig_666_1451_peg_1688.
- ATP + Gamma-L-Glutamyl-L-cysteine + Glycine → ADP + Reduced glutathione + H+ + Phosphate in the cytosol. Glutathione synthetase (EC 6.3.2.3), encoded by SEED_fig_666_1451_peg_1767.
- Formaldehyde + Reduced glutathione ⇌ Hydroxymethylglutathione in the cytosol. Formaldehyde glutathione ligase (spontaneous) (EC 4.4.1.22), spontaneous (no gene).
- Hydroxymethylglutathione + NAD+ ⇌ S-Formylglutathione + H+ + NADH in the cytosol. Formaldehyde dehydrogenase (EC 1.1.1, 1.1.1.284), encoded by SEED_fig_666_1451_peg_2634.
- S-Formylglutathione + H2O → Formate + Reduced glutathione + H+ in the cytosol. S-Formylglutathione hydralase (EC 3.1.2.12), encoded by SEED_fig_666_1451_peg_2635.
- Oxidized glutathione + H+ + NADPH ⇌ 2 Reduced glutathione + NADP+ in the cytosol. Glutathione oxidoreductase (EC 1.8.1.7), encoded by SEED_fig_666_1451_peg_3938.
- ATP + L-Glutamate + TRNA (Glu) → AMP + L-Glutamyl-tRNA(Glu) + Diphosphate in the cytosol. Glutamyl-tRNA synthetase (EC 6.1.1.24), encoded by SEED_fig_666_1451_peg_2403 or SEED_fig_666_1451_peg_2844.
- L-Glutamyl-tRNA(Glu) + H+ + NADPH → L-Glutamate 1-semialdehyde + NADP+ + TRNA (Glu) in the cytosol. Glutamyl-tRNA reductase (EC 1.2.1.70), encoded by SEED_fig_666_1451_peg_2688.
- L-Glutamate 1-semialdehyde ⇌ 5-Amino-4-oxopentanoate in the cytosol. Glutamate-1-semialdehyde aminotransferase (EC 5.4.3.8), encoded by SEED_fig_666_1451_peg_2375.
- 2 5-Amino-4-oxopentanoate → H+ + 2 H2O + Porphobilinogen in the cytosol. Porphobilinogen synthase (EC 4.2.1.24), encoded by SEED_fig_666_1451_peg_3894.
- H2O + 4 Porphobilinogen → Hydroxymethylbilane + 4 Ammonium in the cytosol. Hydroxymethylbilane synthase (EC 4.3.1.8), encoded by SEED_fig_666_1451_peg_5148.
- Hydroxymethylbilane → H2O + Uroporphyrinogen III in the cytosol. Uroporphyrinogen-III synthase (EC 4.2.1.75), encoded by SEED_fig_666_1451_peg_5147.
- 2 S-Adenosyl-L-methionine + Uroporphyrinogen III → 2 S-Adenosyl-L-homocysteine + Dihydrosirohydrochlorin + H+ in the cytosol. Uroporphyrinogen methyltransferase (EC 2.1.1.107), encoded by SEED_fig_666_1451_peg_3645 or SEED_fig_666_1451_peg_5146 or SEED_fig_666_1451_peg_5371.
- Dihydrosirohydrochlorin + NAD+ → H+ + NADH + Sirohydrochlorin in the cytosol. Sirohydrochlorin dehydrogenase (NAD) (EC 1.3.1.76), encoded by SEED_fig_666_1451_peg_3645 or SEED_fig_666_1451_peg_5371.
- 4 H+ + Uroporphyrinogen III → 4 CO2 + Coproporphyrinogen III in the cytosol. Uroporphyrinogen decarboxylase (uroporphyrinogen III) (EC 4.1.1.37), encoded by SEED_fig_666_1451_peg_3579.
- Coproporphyrinogen III + 2 H+ + O2 → 2 CO2 + 2 H2O + Protoporphyrinogen IX in the cytosol. Coproporphyrinogen oxidase (O2 required) (EC 1.3.3.3), encoded by SEED_fig_666_1451_peg_1287 or SEED_fig_666_1451_peg_4723.
- 1.5 O2 + Protoporphyrinogen IX → 3 H2O + Protoporphyrin in the cytosol. Protoporphyrinogen oxidase (aerobic) (EC 1.3.3.4), encoded by SEED_fig_666_1451_peg_1325 or SEED_fig_666_1451_peg_2686 or SEED_fig_666_1451_peg_4900.
- 3 Fumarate + Protoporphyrinogen IX → Protoporphyrin + 3 Succinate in the cytosol. Protoporphyrinogen oxidase (anaerobic) (EC 1.3.3.4), encoded by SEED_fig_666_1451_peg_4900.
- 2 S-Adenosyl-L-methionine + Coproporphyrinogen III → 2 CO2 + 2 5'-Deoxyadenosine + 2 L-Methionine + Protoporphyrinogen IX in the cytosol. Oxygen Independent coproporphyrinogen-III oxidase (EC 1.3.99.22), encoded by SEED_fig_666_1451_peg_1778 or SEED_fig_666_1451_peg_3884.
- L-Glutamate + 2-Oxo-3-hydroxy-4-phosphobutanoate ⇌ 2-Oxoglutarate + O-Phospho-4-hydroxy-L-threonine in the cytosol. O-Phospho-4-hydroxy-L-threonine:2-oxoglutarate aminotransferase (EC 2.6.1.52), encoded by SEED_fig_666_1451_peg_1816 or SEED_fig_666_1451_peg_5508.
- 2-Oxoglutarate + H+ + Isochorismate → 2-succinyl-5-enolpyruvyl-6-hydroxy-3-cyclohexene-1-carboxylate + CO2 in the cytosol. 2-succinyl-5-enolpyruvyl-6-hydroxy-3-cyclohexene-1-carboxylate synthase (EC 2.2.1.9), encoded by SEED_fig_666_1451_peg_3009.
- 2-succinyl-5-enolpyruvyl-6-hydroxy-3-cyclohexene-1-carboxylate → 2-Succinyl-6-hydroxy-2,4-cyclohexadiene-1-carboxylate + Pyruvate in the cytosol. 2-succinyl-6-hydroxy-2,4-cyclohexadiene 1-carboxylate synthase (EC 4.2.99.20), encoded by SEED_fig_666_1451_peg_3010.
- H2O + O-Phospho-4-hydroxy-L-threonine → 4-Hydroxy-L-threonine + Phosphate in the cytosol. 4-Hydroxy-L-threonine synthase (EC 4.2.3.1), encoded by SEED_fig_666_1451_peg_1572.
- 4-Hydroxy-L-threonine + ATP → ADP + H+ + O-Phospho-4-hydroxy-L-threonine in the cytosol. 4-Hydroxy-L-threonine kinase (EC 2.7.1), encoded by SEED_fig_666_1451_peg_1573.
- 5-amino-1-(5-phospho-D-ribosyl)imidazole + H2O → 4-Amino-2-methyl-5-phosphomethylpyrimidine + 2 Formate + 4 H+ in the cytosol. 4-amino-2-methyl-5-phosphomethylpyrimidine synthetase, encoded by SEED_fig_666_1451_peg_5681.
- 4-Amino-2-methyl-5-phosphomethylpyrimidine + ATP → 2-Methyl-4-amino-5-hydroxymethylpyrimidine diphosphate + ADP in the cytosol. Phosphomethylpyrimidine kinase (EC 2.7.4.7), encoded by SEED_fig_666_1451_peg_2670 or SEED_fig_666_1451_peg_4823.
- 5-amino-1-(5-phospho-D-ribosyl)imidazole + H2O + NAD+ → 4-Amino-2-methyl-5-phosphomethylpyrimidine + 2 Formate + 3 H+ + NADH in the cytosol. 4-amino-2-methyl-5-phosphomethylpyrimidine synthetase, encoded by SEED_fig_666_1451_peg_5681.
- L-Aspartate + H+ → Beta-Alanine + CO2 in the cytosol. Aspartate 1-decarboxylase (EC 4.1.1.15), encoded by SEED_fig_666_1451_peg_4460 or SEED_fig_666_1451_peg_873.
- Beta-Alanine + ATP + (R)-Pantoate → AMP + H+ + (R)-Pantothenate + Diphosphate in the cytosol. Pantothenate synthase (EC 6.3.2.1), encoded by SEED_fig_666_1451_peg_2407.
- ATP + (R)-Pantothenate → D-4'-Phosphopantothenate + ADP + H+ in the cytosol. Pantothenate kinase (EC 2.7.1.33), encoded by SEED_fig_666_1451_peg_3591.
- D-4'-Phosphopantothenate + CTP + L-Cysteine → N-((R)-4-Phosphopantothenoyl)-L-cysteine + CMP + H+ + Diphosphate in the cytosol. Phosphopantothenate-cysteine ligase (EC 6.3.2.5), encoded by SEED_fig_666_1451_peg_702.
- N-((R)-4-Phosphopantothenoyl)-L-cysteine + H+ → CO2 + Pantetheine 4'-phosphate in the cytosol. Phosphopantothenoylcysteine decarboxylase (EC 4.1.1.36), encoded by SEED_fig_666_1451_peg_702.
- ATP + H+ + Pantetheine 4'-phosphate → Dephospho-CoA + Diphosphate in the cytosol. Pantetheine-phosphate adenylyltransferase (EC 2.7.7.3), encoded by SEED_fig_666_1451_peg_695.
- ATP + Dephospho-CoA → ADP + CoA + H+ in the cytosol. Dephospho-CoA kinase (EC 2.7.1.24), encoded by SEED_fig_666_1451_peg_1673.
- L-Aspartate + Ubiquinone-8 → H+ + Iminoaspartate + Ubiquinol-8 in the cytosol. L-aspartate oxidase, encoded by SEED_fig_666_1451_peg_1737.
- L-Aspartate + Fumarate → H+ + Iminoaspartate + Succinate in the cytosol. L-aspartate oxidase (EC 1.5.99), encoded by SEED_fig_666_1451_peg_1737.
- L-Aspartate + O2 → H+ + Hydrogen peroxide + Iminoaspartate in the cytosol. L-aspartate oxidase (EC 1.4.3.16), encoded by SEED_fig_666_1451_peg_1737.
- L-Cysteine + Dethiobiotin → L-Alanine + Biotin + 2 H+ in the cytosol. Biotin synthase (ala-L producing), encoded by SEED_fig_666_1451_peg_1317.
- S-Adenosyl-L-methionine + Dethiobiotin + Sulfur → Biotin + 5'-Deoxyadenosine + H+ + L-Methionine in the cytosol. Biotin synthase (EC 2.8.1.6), encoded by SEED_fig_666_1451_peg_1317.
- ATP + Cobinamide + H+ ⇌ Adenosyl cobinamide + Inorganic triphosphate in the cytosol. Cobinamide adenyltransferase (EC 2.5.1.17), encoded by SEED_fig_666_1451_peg_3035.
- ATP + Cob(I)alamin + H+ ⇌ Adenosylcobalamin + Inorganic triphosphate in the cytosol. Cob(I)alamin adenosyltransferase (EC 2.5.1.17), encoded by SEED_fig_666_1451_peg_3035.
- ATP + Cobinamide + H2O → Adenosyl cobinamide + Phosphate + Diphosphate in the cytosol. Cobinamide adenyltransferase, encoded by SEED_fig_666_1451_peg_3035.
- ATP + Cob(I)alamin + H2O → Adenosylcobalamin + Phosphate + Diphosphate in the cytosol. Cob(I)alamin adenosyltransferase (EC 2.5.1.17), encoded by SEED_fig_666_1451_peg_3035.
- Chorismate → 4-Hydroxybenzoate + Pyruvate in the cytosol. Chorismate pyruvate lyase (EC 4.1.3.40), encoded by SEED_fig_666_1451_peg_5191.
- GTP + H2O → Cyclic pyranopterin monophosphate + Diphosphate in the cytosol. Cyclic pyranopterin monophosphate synthase (EC 4.1.99.18), encoded by SEED_fig_666_1451_peg_4768 or (SEED_fig_666_1451_peg_736 and SEED_fig_666_1451_peg_738).
- D-Ribulose 5-phosphate → 3,4-dihydroxy-2-butanone 4-phosphate + Formate + H+ in the cytosol. 3,4-Dihydroxy-2-butanone-4-phosphate synthase (EC 4.1.99.12), encoded by SEED_fig_666_1451_peg_2614 or SEED_fig_666_1451_peg_2750 or SEED_fig_666_1451_peg_5046.
- 4-(1-D-Ribitylamino)-5-aminouracil + 3,4-dihydroxy-2-butanone 4-phosphate → 6,7-Dimethyl-8-(1-D-ribityl)lumazine + 2 H2O + Phosphate in the cytosol. Riboflavin synthase (EC 2.5.1.78), encoded by SEED_fig_666_1451_peg_2613 or SEED_fig_666_1451_peg_3216.
- 2 6,7-Dimethyl-8-(1-D-ribityl)lumazine → 4-(1-D-Ribitylamino)-5-aminouracil + Riboflavin in the cytosol. Riboflavin synthase (EC 2.5.1.9), encoded by SEED_fig_666_1451_peg_2613 or SEED_fig_666_1451_peg_2615.
- H+ + NADPH + Riboflavin → NADP+ + Reduced riboflavin in the cytosol. Flavin reductase (EC 1.5.1.41), encoded by SEED_fig_666_1451_peg_4004 or SEED_fig_666_1451_peg_5644 or (SEED_fig_666_1451_peg_4004 and SEED_fig_666_1451_peg_4005).
- H+ + NADH + Riboflavin → NAD+ + Reduced riboflavin in the cytosol. Flavin reductase (NAD) (EC 1.5.1.41), encoded by SEED_fig_666_1451_peg_5644.
- ATP + Riboflavin → ADP + FMN + H+ in the cytosol. Riboflavin kinase (EC 2.7.1.26), encoded by SEED_fig_666_1451_peg_142 or SEED_fig_666_1451_peg_1528.
- ATP + FMN + H+ → FAD + Diphosphate in the cytosol. FMN adenylyltransferase (EC 2.7.7.2), encoded by SEED_fig_666_1451_peg_1528.
- FMN + H+ + NADH → Reduced FMN + NAD+ in the cytosol. FMN reductase (EC 1.5.1.42), encoded by SEED_fig_666_1451_peg_166 or SEED_fig_666_1451_peg_5644.
- FMN + H+ + NADPH → Reduced FMN + NADP+ in the cytosol. FMN reductase (EC 1.5.1.39), encoded by SEED_fig_666_1451_peg_4004 or SEED_fig_666_1451_peg_5644 or (SEED_fig_666_1451_peg_4004 and SEED_fig_666_1451_peg_4005).
- 2,3-dihydroxybenzoylserine + H2O → 2,3-Dihydroxybenzoate + L-Serine in the cytosol. 2,3-dihydroxybenzoylserine hydrolase, no gene assigned.
- 2,3-Dihydro-2,3-dihydroxybenzoate + NAD+ ⇌ 2,3-Dihydroxybenzoate + H+ + NADH in the cytosol. 2,3-dihydro-2,3-dihydroxybenzoate dehydrogenase (EC 1.3.1.28), encoded by SEED_fig_666_1451_peg_107 or SEED_fig_666_1451_peg_13.
- 2,3-Dihydroxybenzoate + ATP + H+ → (2,3-Dihydroxybenzoyl)adenylate + Diphosphate in the cytosol. 2,3-dihydroxybenzoate adenylate synthase (EC 2.7.7.58), encoded by SEED_fig_666_1451_peg_109.
- 3 (2,3-Dihydroxybenzoyl)adenylate + 3 L-seryl-AMP → 6 AMP + Enterochelin + 9 H+ in the cytosol. Enterochelin synthase, encoded by SEED_fig_666_1451_peg_99.
- ATP + H+ + L-Serine ⇌ Diphosphate + L-seryl-AMP in the cytosol. (L-seryl)adenylate synthase, encoded by SEED_fig_666_1451_peg_2014.
- 2,3-dihydroxybenzoylserine + H2O → 2,3-Dihydroxybenzoate + H+ + L-Serine in the cytosol. 2 3 dihydroxybenzoylserine hydrolase, no gene assigned.
- ATP + 1-deoxy-D-xylulose → ADP + 1-deoxy-D-xylulose 5-phosphate + H+ in the cytosol. 1-Deoxy-D-xylulose kinase (EC 2.7.1), encoded by SEED_fig_666_1451_peg_3245.
- D-Erythrose 4-phosphate + H2O + NAD+ ⇌ 4-Phospho-D-erythronate + 2 H+ + NADH in the cytosol. Erythrose 4-phosphate dehydrogenase (EC 1.2.1.72), encoded by SEED_fig_666_1451_peg_1758 or SEED_fig_666_1451_peg_1847 or SEED_fig_666_1451_peg_5169.
- 4-Phospho-D-erythronate + NAD+ ⇌ H+ + NADH + 2-Oxo-3-hydroxy-4-phosphobutanoate in the cytosol. Erythronate 4-phosphate (4per) dehydrogenase (EC 1.1.1.290), encoded by SEED_fig_666_1451_peg_1902.
- FAD + H+ + NADH → FADH2 + NAD+ in the cytosol. FAD reductase (EC 1.5.1.45), encoded by SEED_fig_666_1451_peg_5644 or SEED_fig_666_1451_peg_628.
- FAD + H+ + NADPH → FADH2 + NADP+ in the cytosol. FAD reductase (EC 1.5.1.45), encoded by SEED_fig_666_1451_peg_4004 or (SEED_fig_666_1451_peg_4004 and SEED_fig_666_1451_peg_4005).
- FADH2 + 2 Fe3+ → FAD + 2 Fe2+ + 2 H+ in the cytosol. Fe(III) reduction, encoded by SEED_fig_666_1451_peg_5644.
- ATP + GDP → AMP + H+ + Guanosine 3',5'-bis(diphosphate) in the cytosol. GDP diphosphokinase (EC 2.7.6.5), encoded by SEED_fig_666_1451_peg_1719 or SEED_fig_666_1451_peg_713.
- H2O + Guanosine 3',5'-bis(diphosphate) → GDP + Diphosphate in the cytosol. Guanosine-3',5'-bis(diphosphate) 3'-diphosphatase (EC 3.1.7.2), encoded by SEED_fig_666_1451_peg_713.
- GTP + H2O → 2-Amino-4-hydroxy-6-(erythro-1,2,3-trihydroxypropyl)dihydropteridine triphosphate + Formate + H+ in the cytosol. GTP cyclohydrolase I (EC 3.5.4.16), encoded by SEED_fig_666_1451_peg_3773.
- 2-Amino-4-hydroxy-6-(erythro-1,2,3-trihydroxypropyl)dihydropteridine triphosphate + H2O → Dihydroneopterin monophosphate + H+ + Diphosphate in the cytosol. Dihydroneopterin triphosphate pyrophosphatase (EC 3.6.1.67), encoded by SEED_fig_666_1451_peg_1538 or SEED_fig_666_1451_peg_1676 or SEED_fig_666_1451_peg_3284 or SEED_fig_666_1451_peg_4162 or SEED_fig_666_1451_peg_4838 or SEED_fig_666_1451_peg_5660.
- Dihydroneopterin monophosphate + H2O → Dihydroneopterin + Phosphate in the cytosol. Dihydroneopterin monophosphate dephosphorylase (EC 3.6.1.-), encoded by SEED_fig_666_1451_peg_1538 or SEED_fig_666_1451_peg_1811 or SEED_fig_666_1451_peg_3284 or SEED_fig_666_1451_peg_5660.
- Dihydroneopterin ⇌ 6-hydroxymethyl dihydropterin + Glycolaldehyde in the cytosol. Dihydroneopterin aldolase reversible (EC 4.1.2.25), encoded by SEED_fig_666_1451_peg_2414.
- 6-hydroxymethyl dihydropterin + ATP → 6-hydroxymethyl-dihydropterin pyrophosphate + AMP + H+ in the cytosol. 6-hydroxymethyl-dihydropterin pyrophosphokinase (EC 2.7.6.3), encoded by SEED_fig_666_1451_peg_2405.
- GTP + 3 H2O → 2,5-Diamino-6-(ribosylamino)-4-(3H)-pyrimidinone 5'-phosphate + Formate + 2 H+ + Diphosphate in the cytosol. GTP cyclohydrolase II (25drapp) (EC 3.5.4.25), encoded by SEED_fig_666_1451_peg_2614 or SEED_fig_666_1451_peg_5046.
- 2,5-Diamino-6-(ribosylamino)-4-(3H)-pyrimidinone 5'-phosphate + H+ + H2O → 5-Amino-6-(5'-phosphoribosylamino)uracil + Ammonium in the cytosol. Diaminohydroxyphosphoribosylaminopryrimidine deaminase (25drapp) (EC 3.5.4.26), encoded by SEED_fig_666_1451_peg_2616.
- 5-Amino-6-(5'-phosphoribosylamino)uracil + H+ + NADPH → 5-Amino-6-(5'-phosphoribitylamino)uracil + NADP+ in the cytosol. 5-amino-6-(5-phosphoribosylamino)uracil reductase (EC 1.1.1.193), encoded by SEED_fig_666_1451_peg_2616 or SEED_fig_666_1451_peg_276.
- 5-Amino-6-(5'-phosphoribitylamino)uracil + H2O → 4-(1-D-Ribitylamino)-5-aminouracil + Phosphate in the cytosol. Pyrimidine phosphatase (EC 3.1.3.-), no gene assigned.
- ATP + GTP → AMP + Guanosine 3'-diphosphate 5'-triphosphate + H+ in the cytosol. GTP diphosphokinase (EC 2.7.6.5), encoded by SEED_fig_666_1451_peg_1719.
- Guanosine 3'-diphosphate 5'-triphosphate + H2O → GTP + Diphosphate in the cytosol. Guanosine 3'-diphosphate 5'-triphosphate 3'-diphosphatase (EC 3.1.7.2), encoded by SEED_fig_666_1451_peg_713.
- Guanosine 3'-diphosphate 5'-triphosphate + H2O → H+ + Phosphate + Guanosine 3',5'-bis(diphosphate) in the cytosol. Guanosine-5'-triphosphate,3'-diphosphate diphosphatase (EC 3.6.1.40), encoded by SEED_fig_666_1451_peg_2818 or SEED_fig_666_1451_peg_5651.
- 4-Methyl-5-(2-hydroxyethyl)-thiazole + ATP → 4-Methyl-5-(2-phosphoethyl)-thiazole + ADP + H+ in the cytosol. Hydroxyethylthiazole kinase (EC 2.7.1.50), encoded by SEED_fig_666_1451_peg_4818.
- 4-Amino-5-hydroxymethyl-2-methylpyrimidine + ATP → 4-Amino-2-methyl-5-phosphomethylpyrimidine + ADP + H+ in the cytosol. Hydroxymethylpyrimidine kinase (ATP) (EC 2.7.1.49), encoded by SEED_fig_666_1451_peg_2670 or SEED_fig_666_1451_peg_2883 or SEED_fig_666_1451_peg_4823.
- Chorismate ⇌ Isochorismate in the cytosol. Isochorismate synthase (EC 5.4.4.2), encoded by SEED_fig_666_1451_peg_108 or SEED_fig_666_1451_peg_1199 or SEED_fig_666_1451_peg_3008.
- H2O + Isochorismate → 2,3-Dihydro-2,3-dihydroxybenzoate + Pyruvate in the cytosol. Isochorismatase (EC 3.3.2.1), encoded by SEED_fig_666_1451_peg_111.
- H+ + Octanoyl-ACP (n-C8:0ACP) → Acyl carrier protein + Octanoate (protein bound) in the cytosol. Lipoyl(octanoyl) transferase, encoded by SEED_fig_666_1451_peg_2723.
- 3-Methyl-2-oxobutanoate + H2O + 5,10-Methylenetetrahydrofolate → 2-Dehydropantoate + 5,6,7,8-Tetrahydrofolate in the cytosol. 3-methyl-2-oxobutanoate hydroxymethyltransferase (EC 2.1.2.11), encoded by SEED_fig_666_1451_peg_2406.
- 2-Dehydropantoate + H+ + NADPH → NADP+ + (R)-Pantoate in the cytosol. 2-dehydropantoate 2-reductase (EC 1.1.1.169), encoded by SEED_fig_666_1451_peg_2255 or SEED_fig_666_1451_peg_4422.
- H2O + NAD+ → AMP + 2 H+ + NMN in the cytosol. NAD diphosphatase (EC 3.6.1.9), encoded by SEED_fig_666_1451_peg_2885 or SEED_fig_666_1451_peg_3580.
- ATP + H+ + NMN → NAD+ + Diphosphate in the cytosol. Nicotinamide-nucleotide adenylyltransferase (EC 2.7.7.18), no gene assigned.
- ATP + NAD+ → ADP + H+ + NADP+ in the cytosol. NAD kinase (EC 2.7.1.23), encoded by SEED_fig_666_1451_peg_2643.
- ATP + Deamino-NAD+ + Ammonium → AMP + H+ + NAD+ + Diphosphate in the cytosol. NAD synthase (nh3) (EC 6.3.1.5), encoded by SEED_fig_666_1451_peg_4612.
- H2O + NMN → Phosphate + N Ribosylnicotinamide C11H15N2O5 in the extracellular space. Nmn hydrolysis (EC 3.1.3.5), encoded by SEED_fig_666_1451_peg_4005 or SEED_fig_666_1451_peg_4199.
- H2O + Nicotinamide → Nicotinate + Ammonium in the cytosol. Nicotinamidase (EC 3.5.1.19), encoded by SEED_fig_666_1451_peg_809.
- ATP + H+ + Octanoate (n-C8:0) → AMP + Octanoate (protein bound) + Diphosphate in the cytosol. Octanoate non-lipoylated apo domain ligase, encoded by SEED_fig_666_1451_peg_2313.
- ATP + Thiamin → ADP + H+ + Thiamin monophosphate in the cytosol. Thiamine kinase (EC 2.7.1.89), encoded by SEED_fig_666_1451_peg_4968.
- S-Adenosyl-L-methionine + NADPH + L-Tyrosine → P-Cresol + 5'-Deoxyadenosine + Dehydroglycine + H+ + L-Methionine + NADP+ in the cytosol. Tyrosine lyase (EC 4.1.99.19), encoded by SEED_fig_666_1451_peg_5677.

Subsystem: Cofactor and Prosthetic Group Biosynthesis